One subsystem of 2751.0 (lanl/friendlyNets), a genome-scale metabolic model of Carnobacterium maltaromaticum: 6 reactions and 1 gene.
The model file names no subsystems; reactions are grouped by the subsystem or pathway that their identifiers have in BiGG, VMH, KEGG or MetaCyc, so a group may be only a fragment of its pathway.

1. Biotin:CoA ligase (AMP-forming), EC 6.2.1.11, 6.3.4.10, 6.3.4.11
   BIOT + ATP -> PPi + Biotinyl-5-AMP  (cytosol)
   Genes: WP_157455201.1

2. Biotinyl-5'-AMP:apo-[carboxylase] ligase (AMP-forming), EC 6.3.4.10, 6.3.4.11, 6.3.4.15
   Biotinyl-5-AMP + Apo-[carboxylase] <-> AMP + H+ + Holo-[carboxylase]  (cytosol)
   Genes: WP_157455201.1

3. pimelyl-[acyl-carrier protein] methyl ester hydrolase, EC 3.1.1.85
   H2O + O-[S-(6-methoxycarbonylhexanoyl)pantetheine-4'-phosphoryl]-L-serine(1-) residue -> 7-Hydroxy-7-oxoheptanoyl-[acyl-carrier protein] + Methanol  (cytosol)

4. RXN-11484, EC 2.3.1.47
   L-Alanine + H+ + 7-Hydroxy-7-oxoheptanoyl-[acyl-carrier protein] -> CO2 + 8-Amino-7-oxononanoate + ACP  (cytosol)

5. S-Adenosyl-L-methionine:8-amino-7-oxononanoate aminotransferase, EC 2.6.1.62
   8-Amino-7-oxononanoate + S-Adenosyl-L-methionine -> 7-8-Diaminononanoate + S-Adenosyl-4-methylthio-2-oxobutanoate  (cytosol)

6. 7,8-Diaminononanoate:carbon-dioxide cyclo-ligase, EC 6.3.3.3
   ATP + CO2 + 7-8-Diaminononanoate -> ADP + Phosphate + 3 H+ + Dethiobiotin  (cytosol)

Subsystem: Biotin metabolism